Lactobacillus sp. HMSC25A02 (Tjmoutinho/Lactobacillus): Glyoxylate and dicarboxylate metabolism
Organism: Lactobacillus sp. HMSC25A02
7 reactions and 11 genes.
The model file names no subsystems; reactions are grouped by the subsystem or pathway that their identifiers have in BiGG, VMH, KEGG or MetaCyc, so a group may be only a fragment of its pathway.

reaction | equation | compartment | EC | gene rule | PMID
rxn00908_c: glycine synthase | NAD + Glycine + Tetrahydrofolate <=> NADH + CO2 + NH3 + 5-10-Methylenetetrahydrofolate | cytosol | 1.4.4.2, 1.8.1.4, 2.1.2.10 | 1581063_._3_._peg_._2668 | -
rxn00328_c: 4-hydroxy-2-oxoglutarate glyoxylate-lyase (pyruvate-forming) | 4-Hydroxy-2-oxoglutarate <=> Pyruvate + Glyoxalate | cytosol | 4.1.3.16, 4.1.3.42 | ((1581063_._3_._peg_._1505 or 1581063_._3_._peg_._1506 or 1581063_._3_._peg_._1831 or 1581063_._3_._peg_._3 or 1581063_._3_._peg_._882) and (1581063_._3_._peg_._1831 or 1581063_._3_._peg_._3)) or (1581063_._3_._peg_._1831 or 1581063_._3_._peg_._3) | -
rxn00324_c: Glycolate:NADP+ oxidoreductase | NADP + Glycolate <=> NADPH + Glyoxalate + H+ | cytosol | 1.1.1.26, 1.1.1.79 | 1581063_._3_._peg_._471 and 1581063_._3_._peg_._471 | -
rxn00512_c: Glycolate:NAD+ oxidoreductase | NAD + Glycolate <=> NADH + Glyoxalate + H+ | cytosol | 1.1.1.26, 1.1.1.29, 1.1.99.14 | (1581063_._3_._peg_._471 and 1581063_._3_._peg_._471) or 1581063_._3_._peg_._471 | -
rxn00980_c: 2-Phosphoglycolate phosphohydrolase | H2O + 2-Phosphoglycolate => Phosphate + Glycolate | cytosol | 3.1.3.18 | 1581063_._3_._peg_._119 | -
rxn01014_c: hydroxypyruvate carboxy-lyase (glycolaldehyde-forming) | H+ + Hydroxypyruvate <=> CO2 + Glycolaldehyde | cytosol | 4.1.1.40 | 1581063_._3_._peg_._2933 or 1581063_._3_._peg_._2934 | -
rxn00979_c: glycolaldehyde:NAD+ oxidoreductase | H2O + NAD + Glycolaldehyde => NADH + 2 H+ + Glycolate | cytosol | 1.2.1.21 | 1581063_._3_._peg_._213 | -

Genes: 1581063_._3_._peg_._471, 1581063_._3_._peg_._213, 1581063_._3_._peg_._2668, 1581063_._3_._peg_._1505, 1581063_._3_._peg_._1506, 1581063_._3_._peg_._1831, 1581063_._3_._peg_._3, 1581063_._3_._peg_._882, 1581063_._3_._peg_._119, 1581063_._3_._peg_._2933, 1581063_._3_._peg_._2934